One subsystem of AGORA2 Helicobacter pylori UM045, a genome-scale metabolic model of Helicobacter pylori UM045, version 2.01: 4 reactions and 3 genes.
Reactions are grouped by the subsystem they have in other AGORA2 strains.

1. Propanoate:CoA ligase (AMP-forming) irreversible
   ATP + H+ + Propionate => Propinol adenylate + Diphosphate  (cytoplasm)
   Genes: H268_RS0103075 or WP_024117921.1

2. Propinol Adenylate:Coa Ligase (AMP-Forming) Ec:6.2.1.17 Ec:6.2.1.1
   Propinol adenylate + CoA <=> AMP + H+ + Propanoyl-CoA  (cytoplasm)
   Genes: WP_024117921.1 or H268_RS0103075

3. Isocitrate:NADP+ Oxidoreductase (Decarboxylating) Ec:1.1.1.42
   Isocitrate + NADP+ <=> oxalatosuccinate(3-) + H+ + NADPH  (cytoplasm)
   Genes: H268_RS0101020

4. Oxalosuccinate:NADP+ Oxidoreductase (Decarboxylating) Ec:1.1.1.42
   oxalatosuccinate(3-) + H+ => 2-Oxoglutarate + CO2  (cytoplasm)
   Genes: H268_RS0101020

Subsystem: Unassigned